One subsystem of Coproplasma_avistercoris_corn_gapFilled_adapted (ParkinsonLab/Chicken_microbiome), a genome-scale metabolic model of an organism or community that the file does not name: 7 reactions and 23 genes.

1. ATP phosphohydrolase (protein-secreting), EC 7.6.2.2, 3.6.3.44
   H2O + ATP → H+ + ADP + Phosphate  (cytosol)
   Genes: (k141_172_1457_2857 or k141_716_3761_5248) and k141_177_1762_3381 and (k141_177_6_1430 or k141_202_537_1667 or k141_256_3002_1422 or k141_273_8551_6809 or k141_273_10283_8508 or k141_273_6746_5175 or k141_571_4805_6595 or k141_571_3313_4800 or k141_624_7_1725 or k141_715_12418_10640 or k141_715_10650_8803 or k141_742_20901_21617) and (k141_374_1536_781 or k141_397_3778_4881 or k141_736_1417_323) and k141_716_6336_7718 and k141_716_5435_6322
   KEGG R00086; MetaNetX MNXR96131

2. dCMP aminohydrolase, EC 3.5.4.12
   H+ + H2O + dCMP → NH3 + dUMP  (cytosol)
   Genes: k141_280_6436_5999
   KEGG R01663; MetaNetX MNXR97185

3. ATP:dUMP phosphotransferase, EC 2.7.4.12, 2.7.4.13, 2.7.4.9
   H+ + ATP + dUMP ⇌ ADP + dUDP  (cytosol)
   Genes: k141_358_1291_734
   KEGG R02098; MetaNetX MNXR105160

4. 5,10-Methylenetetrahydrofolate:dUMP C-methyltransferase, EC 2.1.1.45
   5-10-Methylenetetrahydrofolate + dUMP → dTMP + Dihydrofolate  (cytosol)
   Genes: k141_439_8535_7732
   KEGG R02101; MetaNetX MNXR104889

5. ATP:dTMP phosphotransferase, EC 2.7.4.12, 2.7.4.13, 2.7.4.9
   H+ + ATP + dTMP ⇌ ADP + dTDP  (cytosol)
   Genes: k141_358_1291_734
   KEGG R02094; MetaNetX MNXR97804

6. TMDSf, EC 2.1.1.45
   5-10-Methylenetetrahydrofolate + dUMP + FMNH2 ⇌ H+ + FMN + Tetrahydrofolate + dTMP  (cytosol)
   Genes: k141_439_8535_7732

7. dCMP deaminase (CMP), EC 3.5.4.12
   H+ + H2O + CMP → NH3 + UMP  (cytosol)
   Genes: k141_280_6436_5999

Subsystem: pyrimidine deoxyribonucleotides biosynthesis from CTP